# Biosynthesis of cofactors - Halomonas qaidamensis (part 2 of 2)
KEGG pathway hqd01240
Organism: Halomonas qaidamensis (Prokaryotes > Bacteria > other Gammaproteobacteria > Halomonas)
Projected from a reference pathway through KEGG orthologs, so not all of it need apply to this organism.

[Coenzyme A biosynthesis, pantothenate => CoA (module M00120, complete in this genome)]
3) (R)-4'-Phosphopantothenoyl-L-cysteine => Pantetheine 4'-phosphate. (R)-4'-Phosphopantothenoyl-L-cysteine <=> Pantetheine 4'-phosphate + CO2 (R03269, EC 4.1.1.36). Catalysed by phosphopantothenoylcysteine decarboxylase / phosphopantothenate---cysteine ligase: coaBC.
4) Pantetheine 4'-phosphate => Dephospho-CoA. ATP + Pantetheine 4'-phosphate <=> Diphosphate + Dephospho-CoA (R03035, EC 2.7.7.3). Catalysed by pantetheine-phosphate adenylyltransferase: coaD (K1Y77_02695).
5) Dephospho-CoA => CoA. ATP + Dephospho-CoA <=> ADP + CoA (R00130, EC 2.7.1.24). Catalysed by dephospho-CoA kinase: coaE (K1Y77_08930).

[Biotin biosynthesis, pimeloyl-ACP/CoA => biotin (module M00123, complete in this genome)]
1) Pimeloyl-[acyl-carrier protein] => 8-Amino-7-oxononanoate. Pimeloyl-[acyl-carrier protein] + L-Alanine <=> 8-Amino-7-oxononanoate + Acyl-carrier protein + CO2 (R10124, EC 2.3.1.47). Catalysed by 8-amino-7-oxononanoate synthase: bioF (K1Y77_03040).
2) New starting compound: Pimeloyl-CoA => 8-Amino-7-oxononanoate. Pimeloyl-CoA + L-Alanine <=> 8-Amino-7-oxononanoate + CoA + CO2 (R03210, EC 2.3.1.47). Catalysed by 8-amino-7-oxononanoate synthase: bioF.
3) 8-Amino-7-oxononanoate => 7,8-Diaminononanoate. S-Adenosyl-L-methionine + 8-Amino-7-oxononanoate <=> S-Adenosyl-4-methylthio-2-oxobutanoate + 7,8-Diaminononanoate (R03231, EC 2.6.1.62). Catalysed by adenosylmethionine---8-amino-7-oxononanoate aminotransferase: bioA (K1Y77_03020).
4) 7,8-Diaminononanoate => Dethiobiotin. ATP + 7,8-Diaminononanoate + CO2 <=> ADP + Orthophosphate + Dethiobiotin (R03182, EC 6.3.3.3). Catalysed by dethiobiotin synthetase: bioD (K1Y77_03025).
5) Dethiobiotin => Biotin. Dethiobiotin + Sulfur donor + 2 S-Adenosyl-L-methionine + 2 e- + 2 H+ <=> Biotin + 2 L-Methionine + 2 5'-Deoxyadenosine (R01078, EC 2.8.1.6). Catalysed by biotin synthase: bioB (K1Y77_03045).

[Molybdenum cofactor biosynthesis, GTP => molybdenum cofactor (module M00880, complete in this genome)]
1) GTP => (8S)-3',8-Cyclo-7,8-dihydroguanosine 5'-triphosphate. GTP + S-Adenosyl-L-methionine + Reduced acceptor <=> (8S)-3',8-Cyclo-7,8-dihydroguanosine 5'-triphosphate + 5'-Deoxyadenosine + L-Methionine + Acceptor (R09394, EC 4.1.99.22). Catalysed by GTP 3',8-cyclase: moaA (K1Y77_01875), moaA (K1Y77_15960).
2) (8S)-3',8-Cyclo-7,8-dihydroguanosine 5'-triphosphate => Precursor Z. (8S)-3',8-Cyclo-7,8-dihydroguanosine 5'-triphosphate + H2O <=> Precursor Z + Diphosphate (R11372, EC 4.6.1.17). Catalysed by cyclic pyranopterin monophosphate synthase: moaC (K1Y77_07430).
3) Precursor Z => Molybdopterin. Precursor Z + 2 Thiocarboxy-[sulfur-carrier protein] <=> Molybdopterin + 2 Sulfur-carrier protein (R09395, EC 2.8.1.12). Catalysed by molybdopterin synthase catalytic subunit: moaE (K1Y77_07435).
4) Molybdopterin => Adenylated molybdopterin. ATP + Molybdopterin <=> Diphosphate + Adenylated molybdopterin (R09726, EC 2.7.7.75). Catalysed by molybdopterin adenylyltransferase: moaB (K1Y77_01860), moaB (K1Y77_15895).
5) Adenylated molybdopterin => Molybdoenzyme molybdenum cofactor. Adenylated molybdopterin + Molybdate <=> Molybdoenzyme molybdenum cofactor + AMP + H2O (R09735, EC 2.10.1.1). Catalysed by molybdopterin molybdotransferase: K1Y77_01865, K1Y77_15890, K1Y77_15955.

[Adenine ribonucleotide biosynthesis, IMP => ADP,ATP (module M00049, complete in this genome)]
1) IMP => N6-(1,2-Dicarboxyethyl)-AMP. GTP + IMP + L-Aspartate <=> GDP + Orthophosphate + N6-(1,2-Dicarboxyethyl)-AMP (R01135, EC 6.3.4.4). Catalysed by adenylosuccinate synthase: K1Y77_10380.
2) N6-(1,2-Dicarboxyethyl)-AMP => AMP. N6-(1,2-Dicarboxyethyl)-AMP <=> Fumarate + AMP (R01083, EC 4.3.2.2). Catalysed by adenylosuccinate lyase: purB (K1Y77_05000).
3) AMP => ADP. ATP + AMP <=> 2 ADP (R00127, EC 2.7.4.3). Catalysed by adenylate kinase: adk (K1Y77_13605).
4) ADP => ATP. ATP + NDP <=> ADP + Nucleoside triphosphate (R00331, EC 2.7.4.6). Catalysed by nucleoside-diphosphate kinase: ndk.

[Lipoic acid biosynthesis, plants and bacteria, octanoyl-ACP => dihydrolipoyl-E2/H (module M00881, complete in this genome)]
1) Octanoyl-[acp] => [Lipoyl-carrier protein E2]-N6-octanoyl-L-lysine. Octanoyl-[acp] + Lipoyl-carrier protein E2 <=> [Lipoyl-carrier protein E2]-N6-octanoyl-L-lysine + Acyl-carrier protein (R12427, EC 2.3.1.181). Catalysed by lipoyl(octanoyl) transferase: lipB (K1Y77_07030).
2) [Lipoyl-carrier protein E2]-N6-octanoyl-L-lysine => Enzyme N6-(dihydrolipoyl)lysine. [Lipoyl-carrier protein E2]-N6-octanoyl-L-lysine + [Fe-S] cluster scaffold protein carrying a [4Fe-4S]2+ cluster + 2 S-Adenosyl-L-methionine + 2 Reduced [2Fe-2S] ferredoxin + 8 H+ <=> Enzyme N6-(dihydrolipoyl)lysine + [Fe-S] cluster scaffold protein + 2 Hydrogen sulfide + 4 Fe2+ + 2 L-Methionine + 2 5'-Deoxyadenosine + 2 Oxidized [2Fe-2S] ferredoxin (R12423, EC 2.8.1.8). Catalysed by lipoyl synthase: lipA (K1Y77_07035).
3) From the substrate of step 1: Octanoyl-[acp] => [Glycine cleavage system H]-N6-octanoyl-L-lysine. Octanoyl-[acp] + Glycine cleavage system H <=> [Glycine cleavage system H]-N6-octanoyl-L-lysine + Acyl-carrier protein (R12428, EC 2.3.1.181). Catalysed by lipoyl(octanoyl) transferase: lipB.
4) [Glycine cleavage system H]-N6-octanoyl-L-lysine => Dihydrolipoylprotein. [Glycine cleavage system H]-N6-octanoyl-L-lysine + [Fe-S] cluster scaffold protein carrying a [4Fe-4S]2+ cluster + 2 S-Adenosyl-L-methionine + 2 Reduced [2Fe-2S] ferredoxin + 8 H+ <=> Dihydrolipoylprotein + [Fe-S] cluster scaffold protein + 2 Hydrogen sulfide + 4 Fe2+ + 2 L-Methionine + 2 5'-Deoxyadenosine + 2 Oxidized [2Fe-2S] ferredoxin (R12424, EC 2.8.1.8). Catalysed by lipoyl synthase: lipA.

[Glutathione biosynthesis, glutamate => glutathione (module M00118, complete in this genome)]
1) L-Glutamate => gamma-L-Glutamyl-L-cysteine. ATP + L-Glutamate + L-Cysteine <=> ADP + Orthophosphate + gamma-L-Glutamyl-L-cysteine (R00894, EC 6.3.2.2). Catalysed by glutamate---cysteine ligase: gshA (K1Y77_11400).
2) gamma-L-Glutamyl-L-cysteine => Glutathione. ATP + gamma-L-Glutamyl-L-cysteine + Glycine <=> ADP + Orthophosphate + Glutathione (R00497, EC 6.3.2.3). Catalysed by glutathione synthase: gshB (K1Y77_00170).

[Tetrahydrofolate biosynthesis, mediated by ribA and trpF, GTP => THF (module M00840, partly present)]
1) GTP => 2,5-Diamino-6-(5-phospho-D-ribosylamino)pyrimidin-4(3H)-one. Reaction R00425 (ribA, K1Y77_11485), as in step 1 of module M00125.
2) 2,5-Diamino-6-(5-phospho-D-ribosylamino)pyrimidin-4(3H)-one => Dihydroneopterin phosphate. Reaction R11072. No gene is listed for this step.
3) Dihydroneopterin phosphate => 7,8-Dihydroneopterin. Reaction R04621. No gene is listed for this step.
4) 7,8-Dihydroneopterin => 6-(Hydroxymethyl)-7,8-dihydropterin. 7,8-Dihydroneopterin <=> Glycolaldehyde + 6-(Hydroxymethyl)-7,8-dihydropterin (R03504, EC 4.1.2.25). Catalysed by 7,8-dihydroneopterin aldolase/epimerase/oxygenase: folB (K1Y77_12885).
5) 6-(Hydroxymethyl)-7,8-dihydropterin => 6-Hydroxymethyl-7,8-dihydropterin diphosphate. ATP + 6-(Hydroxymethyl)-7,8-dihydropterin <=> AMP + 6-Hydroxymethyl-7,8-dihydropterin diphosphate (R03503, EC 2.7.6.3). Catalysed by 2-amino-4-hydroxy-6-hydroxymethyldihydropteridine diphosphokinase: folK (K1Y77_01540), folK (K1Y77_12890), folK (K1Y77_15305).
6) From the product of step 4: 6-(Hydroxymethyl)-7,8-dihydropterin => Dihydropteroate. 6-(Hydroxymethyl)-7,8-dihydropterin + 4-Aminobenzoate <=> Dihydropteroate + H2O (R03066, EC 2.5.1.15). Catalysed by dihydropteroate synthase: folP (K1Y77_01450).
7) From the product of step 5: 6-Hydroxymethyl-7,8-dihydropterin diphosphate => Dihydropteroate. 6-Hydroxymethyl-7,8-dihydropterin diphosphate + 4-Aminobenzoate <=> Diphosphate + Dihydropteroate (R03067, EC 2.5.1.15). Catalysed by dihydropteroate synthase: folP.
8) Dihydropteroate => Dihydrofolate. ATP + Dihydropteroate + L-Glutamate <=> ADP + Orthophosphate + Dihydrofolate (R02237, EC 6.3.2.12, 6.3.2.17). Catalysed by dihydrofolate synthase / folylpolyglutamate synthase: folC (K1Y77_07245).
9) Dihydrofolate <=> Tetrahydrofolate. Tetrahydrofolate + NAD+ <=> Dihydrofolate + NADH + H+ (R00936, EC 1.5.1.3). Catalysed by dihydrofolate reductase: K1Y77_11330. Alternatively: Tetrahydrofolate + NADP+ <=> Dihydrofolate + NADPH + H+ (R00939, EC 1.5.1.3). Catalysed by dihydrofolate reductase: K1Y77_11330.

[De novo pyrimidine biosynthesis, glutamine (+ PRPP) => UMP (module M00051, partly present)]
1) L-Glutamine => Carbamoyl phosphate. 2 ATP + L-Glutamine + HCO3- + H2O <=> 2 ADP + Orthophosphate + L-Glutamate + Carbamoyl phosphate (R00575, EC 6.3.5.5). Catalysed by carbamoyl-phosphate synthase large subunit: carB (K1Y77_01425); carbamoyl-phosphate synthase small subunit: carA (K1Y77_01420).
2) Carbamoyl phosphate => N-Carbamoyl-L-aspartate. Carbamoyl phosphate + L-Aspartate <=> Orthophosphate + N-Carbamoyl-L-aspartate (R01397, EC 2.1.3.2). Catalysed by aspartate carbamoyltransferase catalytic subunit: pyrB (K1Y77_00185).
3) N-Carbamoyl-L-aspartate => (S)-Dihydroorotate. (S)-Dihydroorotate + H2O <=> N-Carbamoyl-L-aspartate (R01993, EC 3.5.2.3). Catalysed by dihydroorotase: pyrC (K1Y77_08690).
4) (S)-Dihydroorotate => Orotate. (S)-Dihydroorotate + Quinone <=> Orotate + Hydroquinone (R01868, EC 1.3.5.2). Catalysed by dihydroorotate dehydrogenase: K1Y77_05090.
5) Orotate + 5-Phospho-alpha-D-ribose 1-diphosphate => Orotidine 5'-phosphate. Orotidine 5'-phosphate + Diphosphate <=> Orotate + 5-Phospho-alpha-D-ribose 1-diphosphate (R01870, EC 2.4.2.10). Catalysed by orotate phosphoribosyltransferase: pyrE (K1Y77_16760).
6) Orotidine 5'-phosphate => UMP. Orotidine 5'-phosphate <=> UMP + CO2 (R00965, EC 4.1.1.23). Catalysed by orotidine-5'-phosphate decarboxylase: pyrF (K1Y77_05785).

[Thiamine biosynthesis, prokaryotes, AIR (+ DXP/glycine) => TMP/TPP (module M00895, partly present)]
1) Sulfur-carrier protein => Adenylyl-[sulfur-carrier protein]. Reaction R07459. No gene is listed for this step.
2) Adenylyl-[sulfur-carrier protein] => Thiocarboxy-[sulfur-carrier protein]. Reaction R07461. No gene is listed for this step.
3) New starting compound: Glycine => Iminoglycine. Glycine + Oxygen <=> Iminoglycine + Hydrogen peroxide (R07463, EC 1.4.3.19). Catalysed by glycine oxidase: thiO (K1Y77_02355).
4) 1-Deoxy-D-xylulose 5-phosphate + Iminoglycine + Thiocarboxy-[sulfur-carrier protein] => 2-[(2R,5Z)-2-Carboxy-4-methylthiazol-5(2H)-ylidene]ethyl phosphate. 1-Deoxy-D-xylulose 5-phosphate + Iminoglycine + Thiocarboxy-[sulfur-carrier protein] <=> 2-[(2R,5Z)-2-Carboxy-4-methylthiazol-5(2H)-ylidene]ethyl phosphate + Sulfur-carrier protein + 2 H2O (R10247, EC 2.8.1.10). Catalysed by thiazole synthase: K1Y77_16360.
5) 2-[(2R,5Z)-2-Carboxy-4-methylthiazol-5(2H)-ylidene]ethyl phosphate => 2-(2-Carboxy-4-methylthiazol-5-yl)ethyl phosphate. Reaction R09977. No gene is listed for this step.
6) New starting compound: Aminoimidazole ribotide => 4-Amino-2-methyl-5-(phosphooxymethyl)pyrimidine. Aminoimidazole ribotide + S-Adenosyl-L-methionine <=> 4-Amino-2-methyl-5-(phosphooxymethyl)pyrimidine + 5'-Deoxyadenosine + L-Methionine + Formate + CO (R03472, EC 4.1.99.17). Catalysed by phosphomethylpyrimidine synthase: thiC (K1Y77_04395).
7) 4-Amino-2-methyl-5-(phosphooxymethyl)pyrimidine => 4-Amino-5-hydroxymethyl-2-methylpyrimidine diphosphate. ATP + 4-Amino-2-methyl-5-(phosphooxymethyl)pyrimidine <=> ADP + 4-Amino-5-hydroxymethyl-2-methylpyrimidine diphosphate (R04509, EC 2.7.4.7). Catalysed by hydroxymethylpyrimidine/phosphomethylpyrimidine kinase: thiD (K1Y77_16445), K1Y77_16935.
8) 4-Amino-5-hydroxymethyl-2-methylpyrimidine diphosphate + 2-(2-Carboxy-4-methylthiazol-5-yl)ethyl phosphate => Thiamin monophosphate. 4-Amino-5-hydroxymethyl-2-methylpyrimidine diphosphate + 2-(2-Carboxy-4-methylthiazol-5-yl)ethyl phosphate <=> Thiamin monophosphate + Diphosphate + CO2 (R10712, EC 2.5.1.3). Catalysed by thiamine-phosphate pyrophosphorylase: thiE (K1Y77_01060).
9) Thiamin monophosphate => Thiamin diphosphate. ATP + Thiamin monophosphate <=> ADP + Thiamin diphosphate (R00617, EC 2.7.4.16). Catalysed by thiamine-monophosphate kinase: thiL (K1Y77_11470).

[C1-unit interconversion, prokaryotes (module M00140, partly present)]
1) Tetrahydrofolate => 5,10-Methylenetetrahydrofolate. 5,10-Methylenetetrahydrofolate + Glycine + H2O <=> Tetrahydrofolate + L-Serine (R00945, EC 2.1.2.1). Catalysed by glycine hydroxymethyltransferase: K1Y77_11590.
2) 5,10-Methylenetetrahydrofolate <=> 5,10-Methenyltetrahydrofolate. 5,10-Methylenetetrahydrofolate + NADP+ <=> 5,10-Methenyltetrahydrofolate + NADPH (R01220, EC 1.5.1.5). Catalysed by methylenetetrahydrofolate dehydrogenase (NADP+) / methenyltetrahydrofolate cyclohydrolase: folD (K1Y77_08680).
3) 5,10-Methenyltetrahydrofolate <=> 10-Formyltetrahydrofolate. 5,10-Methenyltetrahydrofolate + H2O <=> 10-Formyltetrahydrofolate + H+ (R01655, EC 3.5.4.9). Catalysed by methylenetetrahydrofolate dehydrogenase (NADP+) / methenyltetrahydrofolate cyclohydrolase: folD.
4) 10-Formyltetrahydrofolate => Tetrahydrofolate. Reaction R00943. No gene is listed for this step.

[Further reactions]
Uroporphyrinogen III => Precorrin 2. 2 S-Adenosyl-L-methionine + Uroporphyrinogen III <=> 2 S-Adenosyl-L-homocysteine + Precorrin 2 (R03194, EC 2.1.1.107). Catalysed by uroporphyrin-III C-methyltransferase: cobA (K1Y77_04090), cobA (K1Y77_07305); uroporphyrin-III C-methyltransferase: K1Y77_16535.
Cobyrinate => Cob(II)yrinate a,c diamide. Cobyrinate + 2 L-Glutamine + 2 ATP + 2 H2O <=> Cob(II)yrinate a,c diamide + 2 L-Glutamate + 2 ADP + 2 Orthophosphate (R05815, EC 6.3.5.11). Catalysed by cobyrinic acid a,c-diamide synthase: K1Y77_06720.
Hydrogenobyrinate => Hydrogenobyrinate a,c diamide. Hydrogenobyrinate + 2 L-Glutamine + 2 ATP + 2 H2O <=> Hydrogenobyrinate a,c diamide + 2 Orthophosphate + 2 L-Glutamate + 2 ADP (R05224, EC 6.3.5.9). Catalysed by cobyrinic acid a,c-diamide synthase: K1Y77_06720.
Demethylmenaquinol => Menaquinol. Demethylmenaquinol + S-Adenosyl-L-methionine <=> Menaquinol + S-Adenosyl-L-homocysteine (R09736, EC 2.1.1.163). Catalysed by demethylmenaquinone methyltransferase / 2-methoxy-6-polyprenyl-1,4-benzoquinol methylase: ubiE.
Coproporphyrin III => Fe-coproporphyrin III. Fe-coproporphyrin III + 2 H+ <=> Coproporphyrin III + Fe2+ (R11329, EC 4.99.1.9). Catalysed by protoporphyrin/coproporphyrin ferrochelatase: hemH.
D-Glucose 1-phosphate => UDP-glucose. UTP + D-Glucose 1-phosphate <=> Diphosphate + UDP-glucose (R00289, EC 2.7.7.9). Catalysed by UTP--glucose-1-phosphate uridylyltransferase: K1Y77_11070.
UDP-glucose => UDP-glucuronate. UDP-glucose + H2O + 2 NAD+ <=> UDP-glucuronate + 2 NADH + 2 H+ (R00286, EC 1.1.1.22). Catalysed by UDPglucose 6-dehydrogenase: K1Y77_08500, K1Y77_11100.
8-Amino-7-(carboxyamino)nonanoate => Dethiobiotin. 8-Amino-7-(carboxyamino)nonanoate + ATP <=> Dethiobiotin + ADP + Orthophosphate (R12934, EC 6.3.3.3). Catalysed by dethiobiotin synthetase: bioD.
Chorismate => 4-Amino-4-deoxychorismate. Chorismate + L-Glutamine <=> 4-Amino-4-deoxychorismate + L-Glutamate (R01716, EC 2.6.1.85). Catalysed by para-aminobenzoate synthetase component I: pabB (K1Y77_05750).
4-Amino-4-deoxychorismate => 4-Aminobenzoate. 4-Amino-4-deoxychorismate <=> 4-Aminobenzoate + Pyruvate (R05553, EC 4.1.3.38). Catalysed by 4-amino-4-deoxychorismate lyase: pabC (K1Y77_09860).
Phylloquinone => Phylloquinol. Phylloquinone + NADH + H+ <=> Phylloquinol + NAD+ (R03816, EC 1.6.5.2). Catalysed by NAD(P)H dehydrogenase (quinone): wrbA (K1Y77_08360), wrbA (K1Y77_11945).
Heme => Heme O. Heme + H2O + trans,trans-Farnesyl diphosphate <=> Heme O + Diphosphate (R07411, EC 2.5.1.141). Catalysed by heme o synthase: cyoE (K1Y77_04335).
Heme O => Heme A. Heme O + H2O + 2 Acceptor <=> Heme A + 2 Reduced acceptor (R07412, EC 1.17.99.9). Catalysed by heme a synthase: K1Y77_07735.
GTP => 7,8-Dihydroneopterin 3'-triphosphate. GTP + H2O <=> 7,8-Dihydroneopterin 3'-triphosphate + Formate (R00424, EC 3.5.4.16). Catalysed by GTP cyclohydrolase IA: folE (K1Y77_09155); GTP cyclohydrolase IB: folE2 (K1Y77_13100).
4-Methyl-5-(2-phosphooxyethyl)thiazole + 4-Amino-5-hydroxymethyl-2-methylpyrimidine diphosphate => Thiamin monophosphate. 4-Amino-5-hydroxymethyl-2-methylpyrimidine diphosphate + 4-Methyl-5-(2-phosphooxyethyl)thiazole <=> Diphosphate + Thiamin monophosphate (R03223, EC 2.5.1.3). Catalysed by thiamine-phosphate pyrophosphorylase: thiE.
Menaquinone => Menaquinol. Menaquinone + H+ + NADH <=> Menaquinol + NAD+ (R02964, EC 1.6.5.2). Catalysed by NAD(P)H dehydrogenase (quinone): wrbA.
NAD+ => NADP+. ATP + NAD+ <=> ADP + NADP+ (R00104, EC 2.7.1.23). Catalysed by NAD+ kinase: K1Y77_06325.
Dihydrofolate <=> Folate. Dihydrofolate + NAD+ <=> Folate + NADH + H+ (R02235, EC 1.5.1.3). Catalysed by dihydrofolate reductase: K1Y77_11330.
Folate => Tetrahydrofolate. Tetrahydrofolate + 2 NAD+ <=> Folate + 2 NADH + 2 H+ (R00937, EC 1.5.1.3). Catalysed by dihydrofolate reductase: K1Y77_11330.
Tetrahydrofolate <=> THF-L-glutamate. ATP + Tetrahydrofolate + L-Glutamate <=> ADP + Orthophosphate + THF-L-glutamate (R00942, EC 6.3.2.17). Catalysed by dihydrofolate synthase / folylpolyglutamate synthase: folC.
Folate => Tetrahydrofolate. Tetrahydrofolate + 2 NADP+ <=> Folate + 2 NADPH + 2 H+ (R00940, EC 1.5.1.3). Catalysed by dihydrofolate reductase: K1Y77_11330.
Dihydrofolate <=> Folate. Dihydrofolate + NADP+ <=> Folate + NADPH + H+ (R02236, EC 1.5.1.3). Catalysed by dihydrofolate reductase: K1Y77_11330.
Thiamine => 5-(2-Hydroxyethyl)-4-methylthiazole + 4-Amino-5-hydroxymethyl-2-methylpyrimidine. Thiamine + H2O <=> 4-Amino-5-hydroxymethyl-2-methylpyrimidine + 5-(2-Hydroxyethyl)-4-methylthiazole + H+ (R02133, EC 3.5.99.2). Catalysed by thiaminase (transcriptional activator TenA): tenA (K1Y77_04400).
4-Amino-5-hydroxymethyl-2-methylpyrimidine => 4-Amino-2-methyl-5-(phosphooxymethyl)pyrimidine. ATP + 4-Amino-5-hydroxymethyl-2-methylpyrimidine <=> ADP + 4-Amino-2-methyl-5-(phosphooxymethyl)pyrimidine (R03471, EC 2.7.1.49). Catalysed by hydroxymethylpyrimidine/phosphomethylpyrimidine kinase: thiD, K1Y77_16935.
5-(2-Hydroxyethyl)-4-methylthiazole => 4-Methyl-5-(2-phosphooxyethyl)thiazole. ATP + 5-(2-Hydroxyethyl)-4-methylthiazole <=> ADP + 4-Methyl-5-(2-phosphooxyethyl)thiazole (R04448, EC 2.7.1.50). Catalysed by hydroxyethylthiazole kinase: thiM (K1Y77_01065).
Enzyme N6-(dihydrolipoyl)lysine <=> Enzyme N6-(lipoyl)lysine. Enzyme N6-(dihydrolipoyl)lysine + NAD+ <=> Enzyme N6-(lipoyl)lysine + NADH + H+ (R07618, EC 1.8.1.4). Catalysed by dihydrolipoyl dehydrogenase: lpdA (K1Y77_04825), K1Y77_15060.
L-Methionine => S-Adenosyl-L-methionine. Orthophosphate + Diphosphate + S-Adenosyl-L-methionine <=> ATP + L-Methionine + H2O (R00177, EC 2.5.1.6). Catalysed by S-adenosylmethionine synthetase: metK (K1Y77_00270).
Cob(I)alamin => Cobamide coenzyme. ATP + Cob(I)alamin <=> Triphosphate + Cobamide coenzyme (R01492, EC 2.5.1.17). Catalysed by cob(I)alamin adenosyltransferase: cobO.
3-(4-Hydroxyphenyl)pyruvate => Homogentisate. 3-(4-Hydroxyphenyl)pyruvate + Oxygen <=> Homogentisate + CO2 (R02521, EC 1.13.11.27). Catalysed by 4-hydroxyphenylpyruvate dioxygenase: hppD (K1Y77_15000).
L-Cysteine => [Enzyme]-S-sulfanylcysteine. [Enzyme]-cysteine + L-Cysteine <=> [Enzyme]-S-sulfanylcysteine + L-Alanine (R07460, EC 2.8.1.7). Catalysed by cysteine desulfurase: K1Y77_03190.
Reduced FMN => Dimethylbenzimidazole. Reduced FMN + Oxygen <=> Dimethylbenzimidazole + D-Erythrose 4-phosphate + H2O (R09083, EC 1.13.11.79). Catalysed by 5,6-dimethylbenzimidazole synthase: bluB (K1Y77_12355).
7,8-Dihydrobiopterin => Tetrahydrobiopterin. Tetrahydrobiopterin + NADP+ <=> 7,8-Dihydrobiopterin + NADPH + H+ (R11765, EC 1.5.1.3). Catalysed by dihydrofolate reductase: K1Y77_11330.
THF-polyglutamate <=> THF-polyglutamate. ATP + THF-polyglutamate(n) + L-Glutamate <=> ADP + Orthophosphate + THF-polyglutamate(n+1) (R04241, EC 6.3.2.17). Catalysed by dihydrofolate synthase / folylpolyglutamate synthase: folC.

[Other genes on the map]
K1Y77_01800: SCP2 sterol-binding domain-containing protein [K24843]

[Modules complete in this genome]
Riboflavin biosynthesis, plants and bacteria, GTP => riboflavin/FMN/FAD (M00125)
Adenine ribonucleotide biosynthesis, IMP => ADP,ATP (M00049)
Pyrimidine ribonucleotide biosynthesis, UMP => UDP/UTP,CDP/CTP (M00052)
NAD biosynthesis, aspartate => quinolinate => NAD (M00115)
Ubiquinone biosynthesis, prokaryotes, chorismate (+ polyprenyl-PP) => ubiquinol (M00117)
Glutathione biosynthesis, glutamate => glutathione (M00118)
Pantothenate biosynthesis, valine/L-aspartate => pantothenate (M00119)
Coenzyme A biosynthesis, pantothenate => CoA (M00120)
Heme biosynthesis, plants and bacteria, glutamate => heme (M00121)
Cobalamin biosynthesis, cobyrinate a,c-diamide => cobalamin (M00122)
Biotin biosynthesis, pimeloyl-ACP/CoA => biotin (M00123)
Pyridoxal phosphate biosynthesis, erythrose-4P => pyridoxal-P (M00124)
Pimeloyl-ACP biosynthesis, BioC-BioH pathway, malonyl-ACP => pimeloyl-ACP (M00572)
Lipoic acid biosynthesis, plants and bacteria, octanoyl-ACP => dihydrolipoyl-E2/H (M00881)
Molybdenum cofactor biosynthesis, GTP => molybdenum cofactor (M00880)
Ubiquinone biosynthesis, O2-independent, prokaryotes, chorismate (+ polyprenyl-PP) => ubiquinol (M00989)
